Cardiolipin Biosynthesis CL(18:1(11Z)/20:4(5Z,8Z,11Z,14Z)/22:6(4Z,7Z,10Z,13Z,16Z,19Z)/20:4(5Z,8Z,11Z,14Z)) (SMP0070651, PW071667)

Organism: Mus musculus
Category: Metabolic

Description:
Cardiolipin (CL) is an important component of the inner mitochondrial membrane where it constitutes about 20% of the total lipid composition. It is essential for the optimal function of numerous enzymes that are involved in mitochondrial energy metabolism (Wikipedia). Cardiolipin biosynthesis occurs mainly in the mitochondria, but there also exists an alternative synthesis route for CDP-diacylglycerol that takes place in the endoplasmic reticulum. This second route may supplement this pathway. All membrane-localized enzymes are coloured dark green in the image. First, dihydroxyacetone phosphate (or glycerone phosphate) from glycolysis is used by the cytosolic enzyme glycerol-3-phosphate dehydrogenase [NAD(+)] to synthesize sn-glycerol 3-phosphate. Second, the mitochondrial outer membrane enzyme glycerol-3-phosphate acyltransferase esterifies an acyl-group to the sn-1 position of sn-glycerol 3-phosphate to form 1-acyl-sn-glycerol 3-phosphate (lysophosphatidic acid or LPA). Third, the enzyme 1-acyl-sn-glycerol-3-phosphate acyltransferase converts LPA into phosphatidic acid (PA or 1,2-diacyl-sn-glycerol 3-phosphate) by esterifying an acyl-group to the sn-2 position of the glycerol backbone. PA is then transferred to the inner mitochondrial membrane to continue cardiolipin synthesis. Fourth, magnesium-dependent phosphatidate cytidylyltransferase catalyzes the conversion of PA into CDP-diacylglycerol. Fifth, CDP-diacylglycerol--glycerol-3-phosphate 3-phosphatidyltransferase synthesizes phosphatidylglycerophosphate (PGP). Sixth, phosphatidylglycerophosphatase and protein-tyrosine phosphatase dephosphorylates PGP to form phosphatidylglycerol (PG). Last, cardiolipin synthase catalyzes the synthesis of cardiolipin by transferring a phosphatidyl group from a second CDP-diacylglycerol to PG. It requires a divalent metal cation cofactor.

Steps:
1. NADH + Dihydroxyacetone phosphate + Hydrogen Ion => NAD + Glycerol 3-phosphate; catalysed by Glycerol-3-phosphate dehydrogenase [NAD(+)], cytoplasmic (Gpd1)
2. Glycerol 3-phosphate + cis-Vaccenoyl-CoA => Coenzyme A + LPA(18:1(11Z)/0:0); catalysed by Glycerol-3-phosphate acyltransferase 1, mitochondrial (Gpam)
3. Arachidonyl-CoA + LPA(18:1(11Z)/0:0) => Coenzyme A + PA(18:1(11Z)/20:4(5Z,8Z,11Z,14Z)); catalysed by 1-acyl-sn-glycerol-3-phosphate acyltransferase epsilon (Agpat5)
4. Transport: PA(18:1(11Z)/20:4(5Z,8Z,11Z,14Z)) [Mitochondrial Outer Membrane] => PA(18:1(11Z)/20:4(5Z,8Z,11Z,14Z)) [Mitochondrial Inner Membrane]
5. Cytidine triphosphate + PA(18:1(11Z)/20:4(5Z,8Z,11Z,14Z)) => CDP-DG(18:1(11Z)/20:4(5Z,8Z,11Z,14Z)) + Pyrophosphate; catalysed by Phosphatidate cytidylyltransferase 2 (Cds2); EC 2.7.7.41
6. CDP-DG(18:1(11Z)/20:4(5Z,8Z,11Z,14Z)) + Glycerol 3-phosphate => Cytidine monophosphate + PGP(18:1(11Z)/20:4(5Z,8Z,11Z,14Z)); catalysed by CDP-diacylglycerol--glycerol-3-phosphate 3-phosphatidyltransferase, mitochondrial (Pgs1); EC 2.7.8.5
7. Water + PGP(18:1(11Z)/20:4(5Z,8Z,11Z,14Z)) => PG(18:1(11Z)/20:4(5Z,8Z,11Z,14Z)) + Phosphate; catalysed by Phosphatidylglycerophosphatase and protein-tyrosine phosphatase 1 (Ptpmt1)
8. PG(18:1(11Z)/20:4(5Z,8Z,11Z,14Z)) + CDP-DG(22:6(4Z,7Z,10Z,13Z,16Z,19Z)/20:4(5Z,8Z,11Z,14Z)) => Cytidine monophosphate + CL(18:1(11Z)/20:4(5Z,8Z,11Z,14Z)/22:6(4Z,7Z,10Z,13Z,16Z,19Z)/20:4(5Z,8Z,11Z,14Z)); catalysed by Cardiolipin synthase (CMP-forming) (Crls1)

Linked pathways:
Glycolysis via Dihydroxyacetone phosphate

Proteins:
Glycerol-3-phosphate acyltransferase 1, mitochondrial (Gpam, Q61586); Phosphatidylglycerophosphatase and protein-tyrosine phosphatase 1 (Ptpmt1, Q66GT5); CDP-diacylglycerol--glycerol-3-phosphate 3-phosphatidyltransferase, mitochondrial (Pgs1, Q8BHF7); Phosphatidate cytidylyltransferase 2 (Cds2, Q99L43); 1-acyl-sn-glycerol-3-phosphate acyltransferase epsilon (Agpat5, Q9D1E8); Cardiolipin synthase (CMP-forming) (Crls1, Q80ZM8); Glycerol-3-phosphate dehydrogenase [NAD(+)], cytoplasmic (Gpd1, P13707)

Metabolites:
Arachidonyl-CoA; CDP-DG(18:1(11Z)/20:4(5Z,8Z,11Z,14Z)); CDP-DG(22:6(4Z,7Z,10Z,13Z,16Z,19Z)/20:4(5Z,8Z,11Z,14Z)); CL(18:1(11Z)/20:4(5Z,8Z,11Z,14Z)/22:6(4Z,7Z,10Z,13Z,16Z,19Z)/20:4(5Z,8Z,11Z,14Z)); Coenzyme A; Cytidine monophosphate; Cytidine triphosphate; Dihydroxyacetone phosphate; Glycerol 3-phosphate; Hydrogen Ion; LPA(18:1(11Z)/0:0); NAD; NADH; PA(18:1(11Z)/20:4(5Z,8Z,11Z,14Z)); PG(18:1(11Z)/20:4(5Z,8Z,11Z,14Z)); PGP(18:1(11Z)/20:4(5Z,8Z,11Z,14Z)); Phosphate; Pyrophosphate; Water; cis-Vaccenoyl-CoA